One subsystem of 2775506928_genes (wtscott31/megasphaera-mjr8396c-gem), a genome-scale metabolic model of Megasphaera sp. MJR8396C: 4 reactions and 4 genes.

reaction | equation | compartment | EC | gene rule | PMID
glycolaldehyde:NAD+ oxidoreductase | H2O + NAD + Glycolaldehyde ⇌ 2 H+ + NADH + Glycolate | cytosol | 1.2.1.21 | 2776383028 or 2776383276 | -
ATP:L-fuculose 1-phosphotransferase | ATP + L-Fuculose → H+ + ADP + L-Fuculose1-phosphate | cytosol | 2.7.1.51 | 2776381739 | -
L-Fuculose-1-phosphate lactaldehyde-lyase | L-Fuculose1-phosphate ⇌ Glycerone-phosphate + L-Lactaldehyde | cytosol | 4.1.2.17 | 2776383145 | -
(S)-lactaldehyde:NAD+ oxidoreductase | H2O + NAD + L-Lactaldehyde → 2 H+ + L-Lactate + NADH | cytosol | 1.2.1.21 | 2776383028 or 2776383276 | -

Subsystem: D-arabinose degradation I